Pathway: Degradation of flavonoids - Microbacterium sp. PAMC 28756
KEGG pathway mip00946
Organism: Microbacterium sp. PAMC 28756 (Prokaryotes > Bacteria > Actinomycetota > Microbacterium)
Genes are placed on KEGG's reference pathway by orthology. The organism may not use every step.
Class: Metabolism > Biosynthesis of other secondary metabolites

Reactions
- Daidzin => Daidzein. Daidzin + H2O <=> Daidzein + beta-D-Glucose (R13051, EC 3.2.1.21). Catalysed by beta-glucosidase: AXH82_08515; beta-glucosidase: AXH82_01075, AXH82_16070, AXH82_08600.
- Genistin => Genistein. Genistin + H2O <=> Genistein + beta-D-Glucose (R13052, EC 3.2.1.21). Catalysed by beta-glucosidase: AXH82_08515; beta-glucosidase: AXH82_01075, AXH82_16070, AXH82_08600.
- Rutin => Isoquercitrin. Rutin + H2O <=> Isoquercitrin + beta-L-Rhamnose (R13063, EC 3.2.1.40). Catalysed by alpha-L-rhamnosidase: AXH82_06800.
- Isoquercitrin => Quercetin. Isoquercitrin + H2O <=> Quercetin + beta-D-Glucose (R13065, EC 3.2.1.21). Catalysed by beta-glucosidase: AXH82_08515; beta-glucosidase: AXH82_01075, AXH82_16070, AXH82_08600.
- Naringin => Naringenin 7-O-beta-D-glucoside. Naringin + H2O <=> Naringenin 7-O-beta-D-glucoside + beta-L-Rhamnose (R13064, EC 3.2.1.40). Catalysed by alpha-L-rhamnosidase: AXH82_06800.
- Naringenin 7-O-beta-D-glucoside => Naringenin. Naringenin 7-O-beta-D-glucoside + H2O <=> Naringenin + beta-D-Glucose (R13081, EC 3.2.1.21). Catalysed by beta-glucosidase: AXH82_08515; beta-glucosidase: AXH82_01075, AXH82_16070, AXH82_08600.
